Transport, Inner Membrane in an organism or community that the file does not name (part 3 of 3)
Subsystem of SRR9220611.asm1 (Gibbons-Lab/2021_microbiome_course_data), a genome-scale metabolic model of an organism or community that the file does not name. It holds 399 reactions and 326 genes.
The model file names no subsystems; reactions are grouped by the subsystem or pathway that their identifiers have in BiGG, VMH, KEGG or MetaCyc, so a group may be only a fragment of its pathway.

- ATP [cytosol] + H2O [cytosol] + Phosphatidylglycerophosphate (dihexadecanoyl, n-C16:0) [cytosol] → ADP [cytosol] + H+ [cytosol] + Phosphatidylglycerophosphate (dihexadecanoyl, n-C16:0) [periplasm] + Phosphate [cytosol]. Phosphatidylglycerophosphate transport via ABC system (n-C16:0, periplasm), encoded by k141_88_47. MetaNetX MNXR102553.
- ATP [cytosol] + H2O [cytosol] + Phosphatidylglycerophosphate (dihexadec-9-enoyl, n-C16:1) [cytosol] → ADP [cytosol] + H+ [cytosol] + Phosphatidylglycerophosphate (dihexadec-9-enoyl, n-C16:1) [periplasm] + Phosphate [cytosol]. Phosphatidylglycerophosphate transport via ABC system (n-C16:1, periplasm), encoded by k141_88_47. MetaNetX MNXR102554.
- ATP [cytosol] + H2O [cytosol] + Phosphatidylglycerophosphate (dioctadecanoyl, n-C18:0) [cytosol] → ADP [cytosol] + H+ [cytosol] + Phosphatidylglycerophosphate (dioctadecanoyl, n-C18:0) [periplasm] + Phosphate [cytosol]. Phosphatidylglycerophosphate transport via ABC system (n-C18:0, periplasm), encoded by k141_88_47. MetaNetX MNXR102555.
- ATP [cytosol] + H2O [cytosol] + Phosphatidylglycerophosphate (dioctadec-11-enoyl, n-C18:1) [cytosol] → ADP [cytosol] + H+ [cytosol] + Phosphatidylglycerophosphate (dioctadec-11-enoyl, n-C18:1) [periplasm] + Phosphate [cytosol]. Phosphatidylglycerophosphate transport via ABC system (n-C18:1, periplasm), encoded by k141_88_47. MetaNetX MNXR102558.
- 3 Sodium [periplasm] + Phosphate [periplasm] → 3 Sodium [cytosol] + Phosphate [cytosol]. Phosphate transport in via three Na+ symporter (periplasm), encoded by k141_52_151. MetaNetX MNXR102874.
- Sodium [periplasm] + (R)-Pantothenate [periplasm] → Sodium [cytosol] + (R)-Pantothenate [cytosol]. Pantothenate sodium symporter (periplasm), encoded by k141_0_15. Rhea 29927, 29928; MetaNetX MNXR103054.
- Propanal [cytosol] ⇌ Propanal [periplasm]. Propanal transport via channel (periplasm), no gene assigned. MetaNetX MNXR103071.
- H+ [periplasm] + Propionate (n-C3:0) [periplasm] → H+ [cytosol] + Propionate (n-C3:0) [cytosol]. H+/Propionate symporter (periplasm), encoded by k141_52_98. MetaNetX MNXR103092.
- Sodium [periplasm] + Propionate (n-C3:0) [periplasm] → Sodium [cytosol] + Propionate (n-C3:0) [cytosol]. Na+/Propionate symporter (periplasm), encoded by k141_13_8 or k141_52_98. MetaNetX MNXR103093.
- H+ [periplasm] + Phenylpropanoate [periplasm] → H+ [cytosol] + Phenylpropanoate [cytosol]. 3-phenylpropionate transport via proton symport, reversible (periplasm), encoded by k141_94_89. MetaNetX MNXR103135.
- ATP [cytosol] + H2O [cytosol] + L-Prolinylglycine [periplasm] → ADP [cytosol] + H+ [cytosol] + Phosphate [cytosol] + L-Prolinylglycine [cytosol]. L-Prolinylglycine (Pro-Gly) transport via ABC system (periplasm), encoded by k141_83_147 and k141_83_148 and k141_83_149 and k141_83_150 and k141_83_151. MetaNetX MNXR103190.
- ATP [cytosol] + H2O [cytosol] + L-Proline [periplasm] → ADP [cytosol] + H+ [cytosol] + Phosphate [cytosol] + L-Proline [cytosol]. L-proline transport via ABC system (periplasm), encoded by k141_71_489 or (k141_59_122 and k141_59_123) or (k141_22_80 and k141_22_81 and k141_22_82) or (k141_71_487 and k141_71_488 and k141_71_489) or (k141_0_1 and k141_0_2 and k141_0_3 and k141_0_4). Rhea 29815, 29816; MetaNetX MNXR103210.
- H+ [periplasm] + L-Proline [periplasm] → H+ [cytosol] + L-Proline [cytosol]. L-proline reversible transport via proton symport (periplasm), encoded by k141_108_95 or k141_52_53. Rhea 28963, 28964; MetaNetX MNXR103211.
- Sodium [periplasm] + L-Proline [periplasm] → Sodium [cytosol] + L-Proline [cytosol]. Na+/Proline-L symporter (periplasm), encoded by k141_13_8. Rhea 28967, 28968; MetaNetX MNXR103197.
- Pseudouridine [periplasm] → Pseudouridine [cytosol]. Pseudouridine transport via permease, encoded by k141_59_88.
- ATP [cytosol] + H2O [cytosol] + Putrescine [periplasm] → ADP [cytosol] + H+ [cytosol] + Phosphate [cytosol] + Putrescine [cytosol]. Putrescine transport via ABC system (periplasm) (EC 3.6.3.31), encoded by k141_37_18 or (k141_23_31 and k141_23_32) or (k141_37_18 and k141_37_19) or (k141_37_16 and k141_37_18 and k141_37_19) or (k141_23_30 and k141_23_31 and k141_23_32 and k141_23_33) or (k141_37_16 and k141_37_17 and k141_37_18 and k141_37_19) or (k141_81_100 and k141_81_97 and k141_81_98 and k141_81_99). Rhea 29995, 29996; MetaNetX MNXR103338.
- Ornithine [cytosol] + Putrescine [periplasm] ⇌ Ornithine [periplasm] + Putrescine [cytosol]. Putrescine/ornithine antiporter (periplasm), encoded by k141_52_48. Rhea 28827, 28828; MetaNetX MNXR103336.
- L-Arginine [periplasm] + Ornithine [cytosol] ⇌ L-Arginine [cytosol] + Ornithine [periplasm]. Arginine/ornithine antiporter (periplasm), encoded by k141_29_365. Rhea 34991, 34992; MetaNetX MNXR95946.
- Agmatine [cytosol] + L-Arginine [periplasm] ⇌ Agmatine [periplasm] + L-Arginine [cytosol]. Arginine/agmatine antiport (periplasm), encoded by k141_52_48. Rhea 29651, 29652; MetaNetX MNXR95938.
- L-Arginine [cytosol] + H+ [periplasm] → L-Arginine [periplasm] + H+ [cytosol]. L-arginine transport out via proton antiport (cytoplasm to periplasm), encoded by k141_71_231. MetaNetX MNXR95954.
- L-Arginine [periplasm] + ATP [cytosol] + H2O [cytosol] → ADP [cytosol] + L-Arginine [cytosol] + H+ [cytosol] + Phosphate [cytosol]. L-arginine transport via ABC system (periplasm) (EC 3.6.3.21), encoded by (k141_0_1 and k141_29_57) or (k141_105_128 and k141_105_129 and k141_105_130) or (k141_0_1 and k141_0_2 and k141_0_3 and k141_0_4) or (k141_105_126 and k141_105_128 and k141_105_129 and k141_105_130) or (k141_23_20 and k141_23_21 and k141_23_22 and k141_23_23) or (k141_23_20 and k141_23_21 and k141_23_22 and k141_23_23 and k141_23_24). Rhea 29879, 29880; MetaNetX MNXR95952.
- L-Arginine [periplasm] + H+ [periplasm] → L-Arginine [cytosol] + H+ [cytosol]. L lysine transport in via proton symport  periplasm, encoded by k141_59_96.
- ATP [cytosol] + H2O [cytosol] + Ornithine [periplasm] → ADP [cytosol] + H+ [cytosol] + Ornithine [cytosol] + Phosphate [cytosol]. Ornithine transport via ABC system (periplasm) (EC 3.6.3.21), encoded by (k141_105_128 and k141_105_129 and k141_105_130) or (k141_105_126 and k141_105_128 and k141_105_129 and k141_105_130) or (k141_105_128 and k141_105_129 and k141_105_130 and k141_23_24). Rhea 29883, 29884; MetaNetX MNXR102222.
- H+ [periplasm] + Putrescine [periplasm] → H+ [cytosol] + Putrescine [cytosol]. Putrescine transport in via proton symport, encoded by k141_52_48 or k141_59_230 or k141_97_134. Rhea 28891, 28892; MetaNetX MNXR103340.
- Pyridoxamine [periplasm] → Pyridoxamine [cytosol]. Pyridoxamine import, no gene assigned. Rhea 28466, 28467; MetaNetX MNXR103358.
- Pyridoxine [periplasm] → Pyridoxine [cytosol]. Pyridoxine import, no gene assigned. Rhea 28470, 28471; MetaNetX MNXR103364.
- Pyridoxal [periplasm] → Pyridoxal [cytosol]. Pyridoxal import, no gene assigned. Rhea 28462, 28463; MetaNetX MNXR103370.
- H+ [periplasm] + Pyruvate [periplasm] → H+ [cytosol] + Pyruvate [cytosol]. Pyruvate reversible transport via proton symport (periplasm), encoded by k141_52_98. MetaNetX MNXR103385.
- Sodium [periplasm] + Pyruvate [periplasm] → Sodium [cytosol] + Pyruvate [cytosol]. Pyruvate transport via sodium symport, encoded by k141_52_98. MetaNetX MNXR103387.
- P-methyltoluene [periplasm] → P-methyltoluene [cytosol]. P methyltoluene passive diffusion, no gene assigned. MetaNetX MNXR103388.
- H+ [periplasm] + Quinate [periplasm] → H+ [cytosol] + Quinate [cytosol]. Quinateproton symport transport, encoded by k141_59_245. MetaNetX MNXR103399.
- ATP [cytosol] + H2O [cytosol] + D-Ribose [periplasm] → ADP [cytosol] + H+ [cytosol] + Phosphate [cytosol] + D-Ribose [cytosol]. D-ribose transport via ABC system (periplasm) (EC 3.6.3.17), encoded by k141_59_103 or (k141_52_75 and k141_52_76 and k141_52_77) or (k141_61_24 and k141_61_25 and k141_61_26) or (k141_61_24 and k141_61_26 and k141_61_27) or (k141_62_5 and k141_62_6 and k141_94_100) or (k141_62_6 and k141_62_7 and k141_62_8) or (k141_61_24 and k141_61_25 and k141_61_26 and k141_61_27) or (k141_62_5 and k141_62_6 and k141_62_7 and k141_62_8). Rhea 29903, 29904; MetaNetX MNXR104034.
- H+ [periplasm] + L-Rhamnose [periplasm] → H+ [cytosol] + L-Rhamnose [cytosol]. L-rhamnose transport via proton symport (periplasm), encoded by k141_57_38. Rhea 29947, 29948; MetaNetX MNXR104041.
- ATP [cytosol] + H2O [cytosol] + Salmochelin-S4 [cytosol] → ADP [cytosol] + H+ [cytosol] + Phosphate [cytosol] + Salmochelin-S4 [periplasm]. Salmochelin S4 transport via ABC system periplasm, encoded by k141_108_46 or k141_88_47. MetaNetX MNXR104260.
- H+ [periplasm] + Shikimate [periplasm] → H+ [cytosol] + Shikimate [cytosol]. Shikimate transport in via proton symport (periplasm), encoded by k141_59_245. Rhea 28971, 28972; MetaNetX MNXR104393.
- ATP [cytosol] + H2O [cytosol] + Sulfite [periplasm] → ADP [cytosol] + H+ [cytosol] + Phosphate [cytosol] + Sulfite [cytosol]. Sulfite transport via ABC system (periplasm), encoded by k141_105_37 and k141_105_38 and k141_105_39 and k141_57_48. MetaNetX MNXR104458.
- Sodium [periplasm] + Sulfate [periplasm] → Sodium [cytosol] + Sulfate [cytosol]. Sulfate transport via sodium symport, encoded by k141_105_144.
- ATP [cytosol] + H2O [cytosol] + Sulfoacetate [periplasm] → ADP [cytosol] + H+ [cytosol] + Phosphate [cytosol] + Sulfoacetate [cytosol]. Sulfoacetate transport via ABC system (periplasm), encoded by k141_108_127 or k141_13_72 or (k141_108_126 and k141_108_127) or (k141_13_72 and k141_13_75) or (k141_108_126 and k141_108_127 and k141_108_128) or (k141_13_72 and k141_13_74 and k141_13_75). MetaNetX MNXR104645.
- 3 H+ [periplasm] + D-tartrate [periplasm] → 3 H+ [cytosol] + D-tartrate [cytosol]. D-tartrate transport via proton symport (3 H) (periplasm), encoded by k141_52_40. MetaNetX MNXR104725.
- ATP [cytosol] + H2O [cytosol] + Taurine [periplasm] → ADP [cytosol] + H+ [cytosol] + Phosphate [cytosol] + Taurine [cytosol]. Taurine transport via ABC system (periplasm) (EC 3.6.3.36), encoded by k141_108_127 or (k141_108_126 and k141_108_127) or (k141_108_126 and k141_108_127 and k141_108_128) or (k141_13_72 and k141_13_74 and k141_13_75). Rhea 14613, 14614; MetaNetX MNXR104732.
- Thiocyanate [periplasm] ⇌ Thiocyanate [cytosol]. Thiocyanate transport via diffusion  periplasm to periplasm, spontaneous (no gene).
- H+ [periplasm] + Thymidine [periplasm] → H+ [cytosol] + Thymidine [cytosol]. Thymidine transport in via proton symport (periplasm), encoded by k141_105_58 or k141_71_182. Rhea 29955, 29956; MetaNetX MNXR104818.
- ATP [cytosol] + H2O [cytosol] + Thiamin [periplasm] → ADP [cytosol] + H+ [cytosol] + Phosphate [cytosol] + Thiamin [cytosol]. Thiamine transport via ABC system (periplasm), encoded by k141_79_241 and k141_79_242 and k141_79_243. MetaNetX MNXR138862.
- H+ [periplasm] + Thymine [periplasm] → H+ [cytosol] + Thymine [cytosol]. Thymine transport out via proton antiport  periplasm, encoded by k141_106_35.
- 2 4 6 Trinitrotoluene [periplasm] → 2 4 6 Trinitrotoluene [cytosol]. Trinitrotoluene transport via diffusion  periplasm to cytosol  irreversible, no gene assigned.
- H+ [periplasm] + Tetracycline [periplasm] → H+ [cytosol] + Tetracycline [cytosol]. Tetracycline transport, no gene assigned.
- H+ [periplasm] + Urate [periplasm] → H+ [cytosol] + Urate [cytosol]. Uric acid transporter, encoded by k141_71_268.
- H+ [periplasm] + Uracil [periplasm] → H+ [cytosol] + Uracil [cytosol]. Uracil transport in via proton symport (periplasm), encoded by k141_13_18 or k141_71_268 or k141_83_21 or k141_94_46. Rhea 29239, 29240; MetaNetX MNXR105148.
- Urea [periplasm] ⇌ Urea [cytosol]. Urea transport via facilitate diffusion (periplasm), encoded by k141_57_58. Rhea 32799, 32800; MetaNetX MNXR105156.
- H+ [periplasm] + Uridine [periplasm] → H+ [cytosol] + Uridine [cytosol]. Uridine transport in via proton symport (periplasm), encoded by k141_105_58 or k141_71_182. Rhea 29951, 29952; MetaNetX MNXR105166.
- H+ [periplasm] + Xanthine [periplasm] → H+ [cytosol] + Xanthine [cytosol]. Xanthine transport in via proton symport (periplasm), encoded by k141_71_268 or k141_71_273 or k141_83_21 or k141_94_46. Rhea 29663, 29664; MetaNetX MNXR105227.
- H+ [periplasm] + Xanthosine [periplasm] → H+ [cytosol] + Xanthosine [cytosol]. Xanthosine transport via proton symport (periplasm), encoded by k141_71_182. Rhea 28939, 28940; MetaNetX MNXR105246.
- H+ [periplasm] + L-Xylulose [periplasm] → H+ [cytosol] + L-Xylulose [cytosol]. L-xylulose transport in via proton symport (periplasm), encoded by k141_83_113 and k141_83_114 and k141_83_115. MetaNetX MNXR138930.
- ATP [cytosol] + H2O [cytosol] + D-Xylose [periplasm] → ADP [cytosol] + H+ [cytosol] + Phosphate [cytosol] + D-Xylose [cytosol]. D-xylose transport via ABC system (periplasm), encoded by k141_83_124 and k141_83_125 and k141_83_126. Rhea 29899, 29900; MetaNetX MNXR105268.
- H+ [periplasm] + D-Xylose [periplasm] → H+ [cytosol] + D-Xylose [cytosol]. D-xylose transport in via proton symport (periplasm), encoded by k141_71_206 or k141_71_329 or k141_83_18. Rhea 28959, 28960; MetaNetX MNXR105271.
- 4-Hydroxybenzoate [cytosol] + H+ [periplasm] → 4-Hydroxybenzoate [periplasm] + H+ [cytosol]. 4-hydroxybenzoate transport out via antiporter, encoded by k141_0_31 and k141_0_32.
- 4-Hydroxybenzoate [periplasm] + H+ [periplasm] → 4-Hydroxybenzoate [cytosol] + H+ [cytosol]. UHBZ1t LPAREN pp RPAREN, encoded by k141_108_136. MetaNetX MNXR105109.
- ATP [cytosol] + H2O [cytosol] + (2R,4S)-2-methyl-2,3,3,4-tetrahydroxytetrahydrofuran [periplasm] → ADP [cytosol] + H+ [cytosol] + (2R,4S)-2-methyl-2,3,3,4-tetrahydroxytetrahydrofuran [cytosol] + Phosphate [cytosol]. Autoinducer-2 ABC transporter, encoded by k141_40_31 and k141_40_32 and k141_40_33 and k141_40_34.
- (2R,4S)-2-methyl-2,3,3,4-tetrahydroxytetrahydrofuran [cytosol] → (2R,4S)-2-methyl-2,3,3,4-tetrahydroxytetrahydrofuran [periplasm]. Quorum signal AI-2 exporter, encoded by k141_29_369.
- L-Alanine [periplasm] + ATP [cytosol] + H2O [cytosol] → ADP [cytosol] + L-Alanine [cytosol] + H+ [cytosol] + Phosphate [cytosol]. L-alanine transport via ABC system (periplasm), encoded by (k141_22_80 and k141_22_81 and k141_22_82) or (k141_22_76 and k141_22_79 and k141_22_80 and k141_22_81 and k141_22_82) or (k141_22_78 and k141_22_79 and k141_22_80 and k141_22_81 and k141_22_82). MetaNetX MNXR95703.
- L-Alanine [cytosol] → L-Alanine [periplasm]. L-alanine export via facilited diffusion, encoded by k141_71_498.
- L-Alanine [periplasm] + H+ [periplasm] → L-Alanine [cytosol] + H+ [cytosol]. L-alanine transport in via proton symport (periplasm), encoded by k141_19_2 or k141_52_32 or k141_61_4. Rhea 29443, 29444; MetaNetX MNXR95704.
- L-Alanine [periplasm] + Sodium [periplasm] → L-Alanine [cytosol] + Sodium [cytosol]. L-alanine transport in via sodium symport (periplasm), encoded by k141_79_184. Rhea 29283, 29284; MetaNetX MNXR95692.
- L-Arabinose [periplasm] + ATP [cytosol] + H2O [cytosol] → ADP [cytosol] + L-Arabinose [cytosol] + H+ [cytosol] + Phosphate [cytosol]. L-arabinose transport via ABC system (periplasm) (EC 3.6.3.17), encoded by k141_29_71 and k141_29_72 and k141_29_73. MetaNetX MNXR95935.
- L-Arabinose [cytosol] + H+ [periplasm] → L-Arabinose [periplasm] + H+ [cytosol]. L-arabinose transport via proton antiport (periplasm), encoded by k141_40_19. MetaNetX MNXR95937.
- L-Arabinose [periplasm] + H+ [periplasm] → L-Arabinose [cytosol] + H+ [cytosol]. L-arabinose transport via proton symport (periplasm), encoded by k141_71_329. MetaNetX MNXR95936.
- 1,5-Diaminopentane [cytosol] + H+ [periplasm] + L-Lysine [periplasm] → 1,5-Diaminopentane [periplasm] + H+ [cytosol] + L-Lysine [cytosol]. Lysine/Cadaverine antiporter (periplasm), encoded by k141_52_30. MetaNetX MNXR96445.
- H+ [periplasm] + L-Lysine [cytosol] → H+ [cytosol] + L-Lysine [periplasm]. L-lysine transport out via proton antiport (cytoplasm to periplasm), encoded by k141_23_9 or k141_71_231. MetaNetX MNXR101267.
- ATP [cytosol] + H2O [cytosol] + L-Lysine [periplasm] → ADP [cytosol] + H+ [cytosol] + L-Lysine [cytosol] + Phosphate [cytosol]. L-lysine transport via ABC system (periplasm) (EC 3.6.3.21), encoded by (k141_0_1 and k141_29_57) or (k141_105_128 and k141_105_129 and k141_105_130) or (k141_0_1 and k141_105_126 and k141_105_128 and k141_23_23) or (k141_105_126 and k141_105_128 and k141_105_129 and k141_105_130) or (k141_105_128 and k141_105_129 and k141_105_130 and k141_23_24). Rhea 29887, 29888; MetaNetX MNXR101265.
- H+ [periplasm] + L-Lysine [periplasm] → H+ [cytosol] + L-Lysine [cytosol]. L-lysine transport in via proton symport (periplasm), encoded by k141_59_96. Rhea 28911, 28912; MetaNetX MNXR101266.
- Cadmium [cytosol] + H+ [periplasm] + Potassium [periplasm] → Cadmium [periplasm] + H+ [cytosol] + Potassium [cytosol]. Cadmium (Cd+2) transport out via proton antiport (periplasm), encoded by k141_18_3 or k141_27_9 or (k141_27_9 and k141_57_45). MetaNetX MNXR96498.
- Potassium [cytosol] + Ammonium [periplasm] → Potassium [periplasm] + Ammonium [cytosol]. Ammonium transport out via K+ antiport (periplasm), encoded by k141_108_43. MetaNetX MNXR101952.
- Co2+ [cytosol] + H+ [periplasm] + Potassium [periplasm] → Co2+ [periplasm] + H+ [cytosol] + Potassium [cytosol]. Cobalt transport out via proton antiporter (periplasm), encoded by k141_18_3 or k141_27_9 or (k141_27_9 and k141_57_45). MetaNetX MNXR96822.
- Fe2+ [cytosol] + H+ [periplasm] + Potassium [periplasm] → Fe2+ [periplasm] + H+ [cytosol] + Potassium [cytosol]. Iron(II) transport out via antiport (periplasm), encoded by k141_27_9 or (k141_27_9 and k141_57_45). MetaNetX MNXR99507.
- Fe2+ [periplasm] + GTP [cytosol] + H2O [cytosol] → Fe2+ [cytosol] + GDP [cytosol] + H+ [cytosol] + Phosphate [cytosol]. Iron (II) transport via ABC system (GTP) (periplasm), encoded by k141_22_130. MetaNetX MNXR99502.
- ATP [cytosol] + H2O [cytosol] + Potassium [periplasm] → ADP [cytosol] + H+ [periplasm] + Potassium [cytosol] + Phosphate [cytosol]. H+/K+ gastric/non-gastric P-ATPase and ABC ATPase (periplasm) (EC 3.6.3.10, 3.6.3.12), encoded by k141_73_48 and k141_73_49 and k141_73_50. Rhea 16777, 16778; MetaNetX MNXR100657.
- H+ [periplasm] + Potassium [periplasm] + Nickel [cytosol] → H+ [cytosol] + Potassium [cytosol] + Nickel [periplasm]. Nickel transport out via antiport (periplasm), encoded by k141_18_3 or k141_27_9 or (k141_27_9 and k141_57_45). MetaNetX MNXR101957.
- H+ [periplasm] + Potassium [periplasm] + Zinc [cytosol] → H+ [cytosol] + Potassium [cytosol] + Zinc [periplasm]. Zinc transport out via antiport (periplasm), encoded by k141_18_3 or k141_27_9 or (k141_27_9 and k141_57_45). MetaNetX MNXR105279.
- ATP [cytosol] + D-Carnitine [periplasm] + H2O [cytosol] → ADP [cytosol] + D-Carnitine [cytosol] + H+ [cytosol] + Phosphate [cytosol]. D-carnitine transport via ABC system (periplasm), encoded by k141_71_487 and k141_71_488 and k141_71_489. MetaNetX MNXR96902.
- D-Carnitine [cytosol] + L-Carnitine [periplasm] → D-Carnitine [periplasm] + L-Carnitine [cytosol]. L-carnitine/D-carnitine antiporter (periplasm), encoded by k141_79_216. MetaNetX MNXR96909.
- D-Carnitine [periplasm] + H+ [periplasm] → D-Carnitine [cytosol] + H+ [cytosol]. D-carnitine outward transport (H+ antiport), encoded by k141_52_53. MetaNetX MNXR96903.
- ATP [cytosol] + Chromate [periplasm] + H2O [cytosol] → ADP [cytosol] + Chromate [cytosol] + H+ [cytosol] + Phosphate [cytosol]. Chromate transport via ABC system (periplasm), encoded by k141_105_37 and k141_105_38 and k141_105_39 and k141_57_48. MetaNetX MNXR96912.
- Chromate [cytosol] + H+ [periplasm] → Chromate [periplasm] + H+ [cytosol]. Chromate transport out via proton antiport (cytoplasm to periplasm), no gene assigned. MetaNetX MNXR96913.
- ATP [cytosol] + L-Cysteine [cytosol] + H2O [cytosol] → ADP [cytosol] + L-Cysteine [periplasm] + H+ [cytosol] + Phosphate [cytosol]. L-cysteine export via ABC system (cytoplasm to periplasm) (EC 3.6.3.21), encoded by k141_88_21 and k141_88_22. Rhea 29783, 29784; MetaNetX MNXR97026.
- ATP [cytosol] + L-Cysteine [periplasm] + H2O [cytosol] → ADP [cytosol] + L-Cysteine [cytosol] + H+ [cytosol] + Phosphate [cytosol]. L-cysteine uptake via ABC system (periplasm) (EC 3.6.3.21), encoded by k141_29_55 and k141_29_57 and k141_29_58. Rhea 29783, 29784; MetaNetX MNXR97025.
- L-Cysteine [cytosol] → L-Cysteine [periplasm]. L-cysteine export via facilitated transport, encoded by k141_40_14 or k141_95_10. Rhea 29655, 29656; MetaNetX MNXR97029.
- D Arabinose [periplasm] + ATP [cytosol] + H2O [cytosol] → ADP [cytosol] + D Arabinose [cytosol] + H+ [cytosol] + Phosphate [cytosol]. D-arabinose transport via ABC system (periplasm), encoded by k141_29_71 and k141_29_72 and k141_29_73. MetaNetX MNXR95934.
- D Arabinose [cytosol] + H+ [periplasm] → D Arabinose [periplasm] + H+ [cytosol]. D-arabinose transport via proton antiport (periplasm), encoded by k141_40_19. MetaNetX MNXR97149.
- D Arabinose [periplasm] + H+ [periplasm] → D Arabinose [cytosol] + H+ [cytosol]. D-arabinose transport via proton symport (periplasm), encoded by k141_71_329. MetaNetX MNXR97148.
- Formate [periplasm] + H+ [periplasm] → Formate [cytosol] + H+ [cytosol]. Formate transport via proton symport (uptake only, periplasm), encoded by k141_105_90 or k141_88_37 or k141_94_41. MetaNetX MNXR99621.
- Formate [cytosol] → Formate [periplasm]. Formate transport via diffusion (cytoplasm to periplasm), encoded by k141_88_37 or k141_94_41. Rhea 29679, 29680; MetaNetX MNXR99620.
- Formate [cytosol] + Oxalate [periplasm] ⇌ Formate [periplasm] + Oxalate [cytosol]. Oxalate:Formate antiporter (periplasm), encoded by k141_83_145. MetaNetX MNXR102242.
- Glycine [periplasm] + H+ [periplasm] → Glycine [cytosol] + H+ [cytosol]. Glycine transport in via proton symport (periplasm), encoded by k141_19_2 or k141_29_171 or k141_61_4. Rhea 28899, 28900; MetaNetX MNXR100368.
- Glycine [cytosol] ⇌ Glycine [periplasm]. Glycine transport via facillitated diffusion, encoded by k141_57_58.
- Glycine [periplasm] + Sodium [periplasm] → Glycine [cytosol] + Sodium [cytosol]. Glycine transport in via sodium symport (periplasm), encoded by k141_79_184. MetaNetX MNXR100351.
- Guanosine [periplasm] + H+ [periplasm] → Guanosine [cytosol] + H+ [cytosol]. Guanosine transport in via proton symport (periplasm), encoded by k141_71_182. MetaNetX MNXR100434.
- Guanosine [cytosol] + H+ [periplasm] → Guanosine [periplasm] + H+ [cytosol]. Guanosine transport out via proton antiport (periplasm), encoded by k141_83_7.
- ATP [cytosol] + Reduced glutathione [cytosol] + H2O [cytosol] → ADP [cytosol] + Reduced glutathione [periplasm] + H+ [cytosol] + Phosphate [cytosol]. Glutathione export via ABC system (cytoplasm to periplasm), encoded by k141_108_45 or (k141_88_21 and k141_88_22). Rhea 29787, 29788; MetaNetX MNXR100447.
- ATP [cytosol] + Reduced glutathione [periplasm] + H2O [cytosol] → ADP [cytosol] + Reduced glutathione [cytosol] + H+ [cytosol] + Phosphate [cytosol]. Reduced glutathione via ABC system (periplasm), encoded by k141_23_57 and k141_23_58 and k141_23_59 and k141_23_60. Rhea 29787, 29788; MetaNetX MNXR100448.
- ATP [cytosol] + H2O [cytosol] + L-Isoleucine [periplasm] → ADP [cytosol] + H+ [cytosol] + L-Isoleucine [cytosol] + Phosphate [cytosol]. L-isoleucine transport via ABC system (periplasm), encoded by (k141_0_1 and k141_0_2 and k141_0_3 and k141_0_4) or (k141_22_76 and k141_22_80 and k141_22_81 and k141_22_82) or (k141_22_76 and k141_22_79 and k141_22_80 and k141_22_81 and k141_22_82) or (k141_22_78 and k141_22_79 and k141_22_80 and k141_22_81 and k141_22_82). Rhea 29819, 29820; MetaNetX MNXR100821.
- H+ [periplasm] + L-Isoleucine [cytosol] → H+ [cytosol] + L-Isoleucine [periplasm]. L-isoleucine transport out via proton antiport (periplasm), encoded by k141_52_22.
- H+ [periplasm] + L-Isoleucine [periplasm] → H+ [cytosol] + L-Isoleucine [cytosol]. L-isoleucine reversible transport via proton symport (periplasm), encoded by k141_108_96. MetaNetX MNXR100822.
- H+ [periplasm] + Inosine [periplasm] → H+ [cytosol] + Inosine [cytosol]. Inosine transport in via proton symport (periplasm), encoded by k141_105_58 or k141_71_182. Rhea 29963, 29964; MetaNetX MNXR100850.
- H+ [periplasm] + Inosine [cytosol] → H+ [cytosol] + Inosine [periplasm]. Inosine transport out via proton antiport (perisplasm), encoded by k141_83_7.
- H+ [periplasm] + Lactose [cytosol] → H+ [cytosol] + Lactose [periplasm]. Lactose transport via proton aniport (periplasm), encoded by k141_40_19 or k141_59_82. Rhea 28863, 28864; MetaNetX MNXR101026.
- H+ [periplasm] + Lactose [periplasm] → H+ [cytosol] + Lactose [cytosol]. Lactose transport via proton symport (periplasm), encoded by k141_85_59. Rhea 28867, 28868; MetaNetX MNXR101025.
- ATP [cytosol] + H2O [cytosol] + L-Leucine [periplasm] → ADP [cytosol] + H+ [cytosol] + L-Leucine [cytosol] + Phosphate [cytosol]. L-leucine transport via ABC system (periplasm), encoded by (k141_22_80 and k141_22_81 and k141_22_82) or (k141_0_1 and k141_0_2 and k141_0_3 and k141_0_4) or (k141_22_76 and k141_22_80 and k141_22_81 and k141_22_82) or (k141_22_79 and k141_22_80 and k141_22_81 and k141_22_82) or (k141_22_76 and k141_22_79 and k141_22_80 and k141_22_81 and k141_22_82) or (k141_22_78 and k141_22_79 and k141_22_80 and k141_22_81 and k141_22_82). Rhea 29807, 29808; MetaNetX MNXR101054.
- H+ [periplasm] + L-Leucine [cytosol] → H+ [cytosol] + L-Leucine [periplasm]. L-leucine transport out via proton antiport (periplasm), encoded by k141_29_174 or k141_52_22.
- H+ [periplasm] + L-Leucine [periplasm] → H+ [cytosol] + L-Leucine [cytosol]. L-leucine reversible transport via proton symport (periplasm), encoded by k141_108_96. MetaNetX MNXR101055.
- H+ [periplasm] + Melibiose [periplasm] → H+ [cytosol] + Melibiose [cytosol]. Melibiose transport in via symport (periplasm), encoded by k141_52_43 or k141_85_59. MetaNetX MNXR138587.
- H+ [periplasm] + Melibiose [cytosol] → H+ [cytosol] + Melibiose [periplasm]. Melibiose transport in via antiport (periplasm), encoded by k141_40_19. MetaNetX MNXR138588.
- ATP [cytosol] + H2O [cytosol] + L-Methionine [periplasm] → ADP [cytosol] + H+ [cytosol] + L-Methionine [cytosol] + Phosphate [cytosol]. L-methionine transport via ABC system (periplasm), encoded by (k141_79_370 and k141_79_371) or (k141_79_369 and k141_79_370 and k141_79_371) or (k141_0_1 and k141_0_2 and k141_0_3 and k141_0_4). Rhea 29779, 29780; MetaNetX MNXR101489.
- H+ [periplasm] + L-Methionine [cytosol] → H+ [cytosol] + L-Methionine [periplasm]. L-methionine tranport out via proton antiport (periplasm), encoded by k141_29_174 or k141_52_22.
- Manganese [cytosol] → Manganese [periplasm]. Manganese transport in via permease (no H+), encoded by k141_29_149.
- H+ [periplasm] + Manganese [periplasm] → H+ [cytosol] + Manganese [cytosol]. Manganese (Mn+2) transport in via proton symport (periplasm), encoded by k141_105_59 or (k141_37_65 and k141_37_66 and k141_37_67). Rhea 29007, 29008; MetaNetX MNXR101681.
- ATP [cytosol] + H2O [cytosol] + Protoheme [periplasm] → ADP [cytosol] + H+ [cytosol] + Protoheme [cytosol] + Phosphate [cytosol]. Protoheme transport via ABC system  periplasm to cytosol, encoded by k141_22_13 and k141_22_14 and k141_22_18.
- ATP [cytosol] + H2O [cytosol] + Protoheme [cytosol] → ADP [cytosol] + H+ [cytosol] + Protoheme [periplasm] + Phosphate [cytosol]. Protoheme transport via ABC system (periplasm) (EC 3.6.3.41), encoded by (k141_59_52 and k141_59_53 and k141_59_54) or (k141_59_52 and k141_59_53 and k141_59_54 and k141_59_55 and k141_59_56). Rhea 19261, 19262; MetaNetX MNXR102624.
- H+ [periplasm] + L-Phenylalanine [periplasm] → H+ [cytosol] + L-Phenylalanine [cytosol]. L-phenylalanine reversible transport via proton symport (periplasm), encoded by k141_17_24 or k141_22_62 or k141_27_8 or k141_79_284. Rhea 28923, 28924; MetaNetX MNXR102635.
- L-Phenylalanine [cytosol] → L-Phenylalanine [periplasm]. L-phenylalanine transport out (periplasm), encoded by k141_17_24.
- H+ [periplasm] + L-Serine [periplasm] → H+ [cytosol] + L-Serine [cytosol]. L-serine reversible transport via proton symport (periplasm), encoded by k141_71_13 or k141_71_372. Rhea 28887, 28888; MetaNetX MNXR104352.
- L-Serine [cytosol] → L-Serine [periplasm]. L-serine export via facilitated transport, encoded by k141_40_14.
- Sodium [periplasm] + L-Serine [periplasm] → Sodium [cytosol] + L-Serine [cytosol]. L-serine via sodium symport (periplasm), encoded by k141_71_38. Rhea 29575, 29576; MetaNetX MNXR104346.
- ATP [cytosol] + H2O [cytosol] + Spermidine [periplasm] → ADP [cytosol] + H+ [cytosol] + Phosphate [cytosol] + Spermidine [cytosol]. Spermidine transport via ABC system (periplasm) (EC 3.6.3.31), encoded by (k141_23_31 and k141_23_32) or (k141_37_18 and k141_37_19) or (k141_37_16 and k141_37_18 and k141_37_19) or (k141_37_16 and k141_37_17 and k141_37_18 and k141_37_19) or (k141_81_100 and k141_81_97 and k141_81_98 and k141_81_99). Rhea 29999, 30000; MetaNetX MNXR104494.
- H+ [periplasm] + Spermidine [cytosol] → H+ [cytosol] + Spermidine [periplasm]. Spermidine transport out via proton antiport (periplasm), encoded by k141_29_370 and k141_29_371. Rhea 28735, 28736; MetaNetX MNXR104497.
- ATP [cytosol] + H2O [cytosol] + L-Threonine [periplasm] → ADP [cytosol] + H+ [cytosol] + Phosphate [cytosol] + L-Threonine [cytosol]. L-threonine transport via ABC system (periplasm), encoded by (k141_22_76 and k141_22_79 and k141_22_80 and k141_22_81 and k141_22_82) or (k141_22_78 and k141_22_79 and k141_22_80 and k141_22_81 and k141_22_82). MetaNetX MNXR104849.
- H+ [periplasm] + L-Threonine [cytosol] → H+ [cytosol] + L-Threonine [periplasm]. L-threonine efflux transport via proton antiport (periplasm), encoded by k141_23_79 or k141_51_26. Rhea 28995, 28996; MetaNetX MNXR104851.
- H+ [periplasm] + L-Threonine [periplasm] → H+ [cytosol] + L-Threonine [cytosol]. L-threonine reversible transport via proton symport (periplasm), encoded by k141_71_13. Rhea 28883, 28884; MetaNetX MNXR104850.
- Sodium [periplasm] + L-Threonine [periplasm] → Sodium [cytosol] + L-Threonine [cytosol]. L-threonine  via sodium symport (periplasm), encoded by k141_71_38. MetaNetX MNXR104842.
- H+ [periplasm] + L-Tryptophan [periplasm] → H+ [cytosol] + L-Tryptophan [cytosol]. L-tryptophan reversible transport via proton symport (periplasm), encoded by k141_0_104 or k141_17_24 or k141_22_62 or k141_62_47 or k141_79_284. Rhea 28879, 28880; MetaNetX MNXR104950.
- L-Tryptophan [cytosol] → L-Tryptophan [periplasm]. L-tryptophan transport out (periplasm), encoded by k141_17_24.
- H+ [periplasm] + L-Tyrosine [periplasm] → H+ [cytosol] + L-Tyrosine [cytosol]. L-tyrosine reversible transport via proton symport (periplasm), encoded by k141_17_24 or k141_22_62 or k141_27_8 or k141_29_65 or k141_79_284. Rhea 28875, 28876; MetaNetX MNXR105003.
- L-Tyrosine [cytosol] → L-Tyrosine [periplasm]. L-tyrosine transport out (periplasm), encoded by k141_17_24.
- ATP [cytosol] + H2O [cytosol] + L-Valine [periplasm] → ADP [cytosol] + H+ [cytosol] + Phosphate [cytosol] + L-Valine [cytosol]. L-valine transport via ABC system (periplasm), encoded by (k141_0_1 and k141_0_2 and k141_0_3 and k141_0_4) or (k141_22_76 and k141_22_80 and k141_22_81 and k141_22_82) or (k141_22_76 and k141_22_79 and k141_22_80 and k141_22_81 and k141_22_82) or (k141_22_78 and k141_22_79 and k141_22_80 and k141_22_81 and k141_22_82). Rhea 29803, 29804; MetaNetX MNXR105187.
- H+ [periplasm] + L-Valine [cytosol] → H+ [cytosol] + L-Valine [periplasm]. L-valine transport out via proton antiport (periplasm), encoded by k141_52_22 or (k141_71_484 and k141_71_485).
- H+ [periplasm] + L-Valine [periplasm] → H+ [cytosol] + L-Valine [cytosol]. L-valine reversible transport via proton symport (periplasm), encoded by k141_108_96 or (k141_71_484 and k141_71_485). MetaNetX MNXR105188.